One subsystem of Gut microbiome atlas model msp_0011, a genome-scale metabolic model of Bacteroides thetaiotaomicron (metagenomic species pangenome msp_0011): 7 reactions.
The model file names no subsystems; reactions are grouped by the subsystem or pathway that their identifiers have in BiGG, VMH, KEGG or MetaCyc, so a group may be only a fragment of its pathway.

1. 3-Fumarylpyruvate acylhydrolase, EC 3.7.1.5
   H2O + 3-Fumarylpyruvate -> Pyruvate + H+ + Fumarate  (cytosol)

2. rxn01203, EC 4.1.2.-
   2,4-Dihydroxyhept-2-enedioate -> Pyruvate + 4-Oxobutanoate  (cytosol)

3. 4-Hydroxyphenylacetate:CoA ligase (AMP-forming), EC 6.2.1.30, 6.2.1.-
   ATP + CoA + H+ + 4-Hydroxyphenylacetate -> PPi + AMP + 4-Hydroxyphenylacetyl-CoA  (cytosol)

4. 5-carboxymethyl-2-hydroxymuconic-semialdehyde:NAD+ oxidoreductase, EC 1.2.1.45, 1.2.1.60
   H2O + NAD + 5-Carboxymethyl-2-hydroxymuconic semialdehyde -> NADH + 2 H+ + 5-Carboxymethyl-2-hydroxymuconate  (cytosol)

5. 5-Carboxymethyl-2-hydroxymuconate, EC 5.3.3.10
   5-Carboxymethyl-2-hydroxymuconate -> 5-Carboxy-2-oxohept-3-enedioate  (cytosol)

6. 5-Carboxymethyl-2-hydroxymuconic-semialdehyde:NADP+ oxidoreductase, EC 1.2.1.45
   H2O + NADP + 5-Carboxymethyl-2-hydroxymuconic semialdehyde -> NADPH + 2 H+ + 5-Carboxymethyl-2-hydroxymuconate  (cytosol)

7. 3,4-Dihydroxyphenylethyleneglycol:NAD+ oxidoreductase, EC 1.1.1.1
   NADH + H+ + 3,4-Dihydroxymandelaldehyde -> NAD + 3,4-Dihydroxyphenylethyleneglycol  (cytosol)

Subsystem: Tyrosine metabolism